A KEGG organism pathway
Organism: Thalassovita gelatinovora (Prokaryotes > Bacteria > Alphaproteobacteria > Thalassovita) (part 7 of 8)
Projected from a reference pathway through KEGG orthologs, so not all of it need apply to this organism.

Further reactions:
Dimethylallyl diphosphate <=> tRNA containing 6-isopentenyladenosine. Dimethylallyl diphosphate + tRNA adenine <=> Diphosphate + tRNA containing 6-isopentenyladenosine (R01122, EC 2.5.1.75). Catalysed by tRNA dimethylallyltransferase: miaA (HFZ77_00295).
3-Methyl-2-oxobutanoic acid <=> [Dihydrolipoyllysine-residue (2-methylpropanoyl)transferase] S-(2-methylpropanoyl)dihydrolipoyllysine. 3-Methyl-2-oxobutanoic acid + Enzyme N6-(lipoyl)lysine <=> [Dihydrolipoyllysine-residue (2-methylpropanoyl)transferase] S-(2-methylpropanoyl)dihydrolipoyllysine + CO2 (R01701, EC 1.2.4.4). Catalysed by 2-oxoisovalerate dehydrogenase E1 component: pdhA.
2-Oxobutanoate <=> 2-(alpha-Hydroxypropyl)thiamine diphosphate. 2-Oxobutanoate + Thiamin diphosphate <=> 2-(alpha-Hydroxypropyl)thiamine diphosphate + CO2 (R10996, EC 1.2.4.4). Catalysed by 2-oxoisovalerate dehydrogenase E1 component: pdhA.
2-(alpha-Hydroxypropyl)thiamine diphosphate <=> Enzyme N6-(S-propyldihydrolipoyl)lysine. 2-(alpha-Hydroxypropyl)thiamine diphosphate + Enzyme N6-(lipoyl)lysine <=> Enzyme N6-(S-propyldihydrolipoyl)lysine + Thiamin diphosphate (R10997, EC 1.2.4.4). Catalysed by 2-oxoisovalerate dehydrogenase E1 component: pdhA.
(S)-3-Methyl-2-oxopentanoic acid <=> [Dihydrolipoyllysine-residue (2-methylpropanoyl)transferase] S-(2-methylbutanoyl)dihydrolipoyllysine. (S)-3-Methyl-2-oxopentanoic acid + Enzyme N6-(lipoyl)lysine <=> [Dihydrolipoyllysine-residue (2-methylpropanoyl)transferase] S-(2-methylbutanoyl)dihydrolipoyllysine + CO2 (R04225, EC 1.2.4.4). Catalysed by 2-oxoisovalerate dehydrogenase E1 component: pdhA.
D-Fructose 1-phosphate <=> Glycerone phosphate. D-Fructose 1-phosphate <=> Glycerone phosphate + D-Glyceraldehyde (R02568, EC 4.1.2.13). Catalysed by fructose-bisphosphate aldolase, class I: HFZ77_03025; fructose-bisphosphate aldolase, class II: HFZ77_07860.
D-Mannose <=> D-Mannose 6-phosphate. Protein N(pi)-phospho-L-histidine + D-Mannose <=> Protein histidine + D-Mannose 6-phosphate (R02630, EC 2.7.1.191). Catalysed by mannose PTS system EIIA component: HFZ77_13990.
beta-D-Glucose <=> beta-D-Glucose 6-phosphate. ATP + beta-D-Glucose <=> ADP + beta-D-Glucose 6-phosphate (R01600, EC 2.7.1.2). Catalysed by glucokinase: HFZ77_18460.
CTP <=> CMP. CTP + H2O <=> CMP + Diphosphate (R00515, EC 3.6.1.9, 3.6.1.-). Catalysed by nucleoside triphosphate diphosphatase: mazG; nucleoside triphosphate pyrophosphatase: maf (HFZ77_06480), maf (HFZ77_11520).
CMP <=> Cytidine. CMP + H2O <=> Cytidine + Orthophosphate (R00511, EC 3.1.3.5). Catalysed by 5'/3'-nucleotidase: surE; 5'-nucleotidase / UDP-sugar diphosphatase: HFZ77_06580.
Cytidine <=> Uridine. Cytidine + H2O <=> Uridine + Ammonia (R01878, EC 3.5.4.5). Catalysed by cytidine deaminase: HFZ77_06705.
Uracil <=> Cytosine. Cytosine + H2O <=> Uracil + Ammonia (R00974, EC 3.5.4.1). Catalysed by cytosine/creatinine deaminase: HFZ77_01160.
Uracil <=> Pseudouridine 5'-phosphate. Uracil + D-Ribose 5-phosphate <=> Pseudouridine 5'-phosphate + H2O (R01055, EC 4.2.1.70). Catalysed by pseudouridylate synthase: HFZ77_02795.
CDP <=> CMP. ATP + CMP <=> ADP + CDP (R00512, EC 2.7.4.25). Catalysed by CMP/dCMP kinase: HFZ77_15105.
dCTP <=> dUTP. dCTP + H2O <=> dUTP + Ammonia (R02325, EC 3.5.4.13). Catalysed by dCTP deaminase: HFZ77_03710.
dUDP <=> dUMP. ATP + dUMP <=> ADP + dUDP (R02098, EC 2.7.4.9). Catalysed by dTMP kinase: tmk.
D-Lysine <=> 6-Amino-2-oxohexanoate. D-Lysine + 2-Oxo acid <=> 6-Amino-2-oxohexanoate + D-Amino acid (R02851, EC 2.6.1.21). Catalysed by D-alanine transaminase: HFZ77_14920.
L-Serine <=> Dehydroalanine. L-Serine <=> Dehydroalanine + H2O (R00590, EC 4.3.1.17). Catalysed by L-serine dehydratase: HFZ77_05630.
L-Serine <=> 5,10-Methylenetetrahydromethanopterin. L-Serine + 5,6,7,8-Tetrahydromethanopterin <=> 5,10-Methylenetetrahydromethanopterin + Glycine + H2O (R09099, EC 2.1.2.1). Catalysed by glycine hydroxymethyltransferase: HFZ77_06740, HFZ77_08355.
N-Acetyl-D-glucosamine <=> N-Acetyl-alpha-D-glucosamine 1-phosphate. N-Acetyl-D-glucosamine + ATP <=> N-Acetyl-alpha-D-glucosamine 1-phosphate + ADP (R08968, EC 2.7.1.162, 2.7.1.-). Catalysed by N-acetylmuramate 1-kinase: HFZ77_11430.
Chitobiose <=> N-Acetyl-D-glucosamine. Chitobiose + H2O <=> 2 N-Acetyl-D-glucosamine (R00022, EC 3.2.1.52). Catalysed by beta-N-acetylhexosaminidase: nagZ (HFZ77_03740).
Uroporphyrinogen I <=> Coproporphyrinogen I. Uroporphyrinogen I <=> Coproporphyrinogen I + 4 CO2 (R04972, EC 4.1.1.37). Catalysed by uroporphyrinogen decarboxylase: HFZ77_15815.
Heme <=> Heme O. Heme + H2O + trans,trans-Farnesyl diphosphate <=> Heme O + Diphosphate (R07411, EC 2.5.1.141). Catalysed by heme o synthase: HFZ77_07340.
Hydroxyproline <=> L-1-Pyrroline-3-hydroxy-5-carboxylate. Hydroxyproline + NAD+ <=> L-1-Pyrroline-3-hydroxy-5-carboxylate + NADH + H+ (R03291, EC 1.5.1.2). Catalysed by pyrroline-5-carboxylate reductase: HFZ77_14190, HFZ77_17610.
Hydroxyproline <=> L-1-Pyrroline-3-hydroxy-5-carboxylate. Hydroxyproline + NADP+ <=> L-1-Pyrroline-3-hydroxy-5-carboxylate + NADPH + H+ (R03293, EC 1.5.1.2). Catalysed by pyrroline-5-carboxylate reductase: HFZ77_14190, HFZ77_17610.
alpha-D-Ribose 1-phosphate <=> D-Ribose 5-phosphate (R01057, EC 5.4.2.2, 5.4.2.7). Catalysed by phosphopentomutase: HFZ77_06695; phosphomannomutase / phosphoglucomutase: HFZ77_08570.
UMP <=> UTP. UTP + H2O <=> UMP + Diphosphate (R00662, EC 3.6.1.9, 3.6.1.-). Catalysed by nucleoside triphosphate diphosphatase: mazG; nucleoside triphosphate pyrophosphatase: maf.
UMP <=> Uridine. UMP + H2O <=> Uridine + Orthophosphate (R00963, EC 3.1.3.5). Catalysed by 5'/3'-nucleotidase: surE; 5'-nucleotidase / UDP-sugar diphosphatase: HFZ77_06580.
UMP <=> Uracil. UMP + Diphosphate <=> Uracil + 5-Phospho-alpha-D-ribose 1-diphosphate (R00966, EC 2.4.2.9). Catalysed by uracil phosphoribosyltransferase: upp (HFZ77_06685).
Thiamin diphosphate <=> Thiamin monophosphate. Thiamin diphosphate + H2O <=> Thiamin monophosphate + Orthophosphate (R00615, EC 3.6.1.-). Catalysed by ribosome biogenesis GTPase / thiamine phosphate phosphatase: rsgA.
Thiamin diphosphate <=> Thiamin triphosphate. Thiamin diphosphate + ADP <=> Thiamin triphosphate + AMP (R11319, EC 2.7.4.3). Catalysed by adenylate kinase: HFZ77_01565, HFZ77_15400.
Inositol 1-phosphate <=> myo-Inositol. Inositol 1-phosphate + H2O <=> myo-Inositol + Orthophosphate (R01185, EC 3.1.3.25). Catalysed by myo-inositol-1(or 4)-monophosphatase: HFZ77_10790, HFZ77_18270.
Menaquinone <=> Menaquinol. Menaquinone + H+ + NADH <=> Menaquinol + NAD+ (R02964, EC 1.6.5.2). Catalysed by NAD(P)H dehydrogenase (quinone): HFZ77_13405, wrbA (HFZ77_13605); NAD(P)H dehydrogenase (quinone): HFZ77_16600.
3,4-Dihydroxybenzoate <=> 4-Carboxy-2-hydroxymuconate semialdehyde. 3,4-Dihydroxybenzoate + Oxygen <=> 4-Carboxy-2-hydroxymuconate semialdehyde (R01632, EC 1.13.11.8). Catalysed by protocatechuate 4,5-dioxygenase, alpha chain: ligA (HFZ77_17695), HFZ77_17795; protocatechuate 4,5-dioxygenase, beta chain: HFZ77_17690, HFZ77_17790.
4-Hydroxybenzoate <=> 3,4-Dihydroxybenzoate. 4-Hydroxybenzoate + Oxygen + NADPH + H+ <=> 3,4-Dihydroxybenzoate + NADP+ + H2O (R01298, EC 1.14.13.2). Catalysed by p-hydroxybenzoate 3-monooxygenase: pobA (HFZ77_07825).
2-Polyprenyl-6-methoxyphenol <=> 2-Polyprenyl-6-methoxy-1,4-benzoquinone. 2-Polyprenyl-6-methoxyphenol + Oxygen <=> 2-Polyprenyl-6-methoxy-1,4-benzoquinone + H2O (R08773, EC 1.14.13.-). Catalysed by 2-octaprenyl-6-methoxyphenol hydroxylase: HFZ77_05420, HFZ77_10605.
2-Polyprenyl-6-methoxy-1,4-benzoquinone <=> 2-Polyprenyl-3-methyl-6-methoxy-1,4-benzoquinone. 2-Polyprenyl-6-methoxy-1,4-benzoquinone + S-Adenosyl-L-methionine <=> 2-Polyprenyl-3-methyl-6-methoxy-1,4-benzoquinone + S-Adenosyl-L-homocysteine (R08774). Catalysed by demethylmenaquinone methyltransferase / 2-methoxy-6-polyprenyl-1,4-benzoquinol methylase: ubiE.
Links Ubiquinol and Ubiquinone. 2 Ubiquinol + Oxygen + 4 H+ <=> 2 Ubiquinone + 2 H2O + 4 H+ (R11325, EC 7.1.1.7). Catalysed by cytochrome bd ubiquinol oxidase subunit I: HFZ77_13030; cytochrome bd ubiquinol oxidase subunit II: cydB (HFZ77_13035).
Carboxynorspermidine <=> Norspermidine. Carboxynorspermidine <=> Norspermidine + CO2 (R09082, EC 4.1.1.96). Catalysed by carboxynorspermidine decarboxylase: HFZ77_03170.
meso-2,6-Diaminoheptanedioate <=> UDP-N-acetylmuramoyl-L-alanyl-gamma-D-glutamyl-meso-2,6-diaminopimelate. ATP + UDP-N-acetylmuramoyl-L-alanyl-D-glutamate + meso-2,6-Diaminoheptanedioate <=> ADP + Orthophosphate + UDP-N-acetylmuramoyl-L-alanyl-gamma-D-glutamyl-meso-2,6-diaminopimelate (R02788, EC 6.3.2.13). Catalysed by UDP-N-acetylmuramoyl-L-alanyl-D-glutamate--2,6-diaminopimelate ligase: HFZ77_18325.
UDP-N-acetylmuramoyl-L-alanyl-gamma-D-glutamyl-meso-2,6-diaminopimelate <=> UDP-N-acetylmuramoyl-L-alanyl-D-glutamyl-6-carboxy-L-lysyl-D-alanyl-D-alanine. ATP + UDP-N-acetylmuramoyl-L-alanyl-gamma-D-glutamyl-meso-2,6-diaminopimelate + D-Alanyl-D-alanine <=> ADP + Orthophosphate + UDP-N-acetylmuramoyl-L-alanyl-D-glutamyl-6-carboxy-L-lysyl-D-alanyl-D-alanine (R04617, EC 6.3.2.10). Catalysed by UDP-N-acetylmuramoyl-tripeptide--D-alanyl-D-alanine ligase: murF (HFZ77_18330).
UDP-N-acetylmuramoyl-L-alanyl-D-glutamyl-6-carboxy-L-lysyl-D-alanyl-D-alanine <=> Undecaprenyl-diphospho-N-acetylmuramoyl-L-alanyl-D-glutamyl-meso-2,6-diaminopimeloyl-D-alanyl-D-alanine. UDP-N-acetylmuramoyl-L-alanyl-D-glutamyl-6-carboxy-L-lysyl-D-alanyl-D-alanine + di-trans,poly-cis-Undecaprenyl phosphate <=> UMP + Undecaprenyl-diphospho-N-acetylmuramoyl-L-alanyl-D-glutamyl-meso-2,6-diaminopimeloyl-D-alanyl-D-alanine (R05630, EC 2.7.8.13). Catalysed by phospho-N-acetylmuramoyl-pentapeptide-transferase: HFZ77_18335.
Undecaprenyl-diphospho-N-acetylmuramoyl-L-alanyl-D-glutamyl-meso-2,6-diaminopimeloyl-D-alanyl-D-alanine <=> Undecaprenyl-diphospho-N-acetylmuramoyl-(N-acetylglucosamine)-L-alanyl-D-glutamyl-meso-2,6-diaminopimeloyl-D-alanyl-D-alanine. Undecaprenyl-diphospho-N-acetylmuramoyl-L-alanyl-D-glutamyl-meso-2,6-diaminopimeloyl-D-alanyl-D-alanine + UDP-N-acetyl-alpha-D-glucosamine <=> Undecaprenyl-diphospho-N-acetylmuramoyl-(N-acetylglucosamine)-L-alanyl-D-glutamyl-meso-2,6-diaminopimeloyl-D-alanyl-D-alanine + UDP (R05032, EC 2.4.1.227). Catalysed by UDP-N-acetylglucosamine--N-acetylmuramyl-(pentapeptide) pyrophosphoryl-undecaprenol N-acetylglucosamine transferase: HFZ77_05375.
UDP-glucose <=> D-Glucose 1-phosphate. UDP-glucose + H2O <=> UMP + D-Glucose 1-phosphate (R00287, EC 3.6.1.9). Catalysed by nucleoside triphosphate diphosphatase: mazG.
Sucrose <=> D-Glucose 1-phosphate. Sucrose + Orthophosphate <=> D-Fructose + D-Glucose 1-phosphate (R00803, EC 2.4.1.7). Catalysed by sucrose phosphorylase: HFZ77_04025.
D-Glucuronolactone <=> D-Glucarate. D-Glucuronolactone + NAD+ + 2 H2O <=> D-Glucarate + NADH + H+ (R02957, EC 1.2.1.3). Catalysed by aldehyde dehydrogenase (NAD+): HFZ77_09760, HFZ77_10370, HFZ77_10515.
O-Succinyl-L-homoserine <=> L-Homocysteine. O-Succinyl-L-homoserine + Hydrogen sulfide <=> L-Homocysteine + Succinate (R01288, EC 2.5.1.-). Catalysed by O-succinylhomoserine sulfhydrylase: HFZ77_05520.
Indole-3-acetaldehyde <=> Indole-3-acetate. Indole-3-acetaldehyde + NAD+ + H2O <=> Indole-3-acetate + NADH + H+ (R02678, EC 1.2.1.3). Catalysed by aldehyde dehydrogenase (NAD+): HFZ77_09760, HFZ77_10370, HFZ77_10515.
(Indol-3-yl)acetamide <=> Indole-3-acetate. (Indol-3-yl)acetamide + H2O <=> Indole-3-acetate + Ammonia (R03096, EC 3.5.1.4). Catalysed by amidase: HFZ77_03920, HFZ77_08170, HFZ77_09580, HFZ77_16775.
(Indol-3-yl)acetamide <=> 3-Indoleacetonitrile. (Indol-3-yl)acetamide <=> 3-Indoleacetonitrile + H2O (R04020, EC 4.2.1.84). Catalysed by nitrile hydratase subunit alpha: nthA (HFZ77_16890); nitrile hydratase subunit beta: nthB (HFZ77_16885).
Benzoyl-CoA <=> Benzoate. ATP + Benzoate + CoA <=> AMP + Diphosphate + Benzoyl-CoA (R01422, EC 6.2.1.25). Catalysed by 4-hydroxybenzoate-CoA ligase: HFZ77_06810.
4-Hydroxybenzoyl-CoA <=> 4-Hydroxybenzoate. ATP + 4-Hydroxybenzoate + CoA <=> AMP + Diphosphate + 4-Hydroxybenzoyl-CoA (R01300, EC 6.2.1.27). Catalysed by 4-hydroxybenzoate-CoA ligase: HFZ77_06810.
4-Hydroxybenzoyl-CoA <=> 4-Hydroxybenzoate. 4-Hydroxybenzoyl-CoA + H2O <=> 4-Hydroxybenzoate + CoA (R01301, EC 3.1.2.23). Catalysed by 4-hydroxybenzoyl-CoA thioesterase: HFZ77_06775.
Phenylacetyl-CoA <=> Phenylacetic acid. Phenylacetyl-CoA + H2O <=> Phenylacetic acid + CoA (R09840, EC 3.1.2.-). Catalysed by acyl-CoA thioesterase: paaI (HFZ77_09525).
L-Formylkynurenine <=> Formylanthranilate. L-Formylkynurenine + H2O <=> Formylanthranilate + L-Alanine (R03936, EC 3.7.1.3). Catalysed by kynureninase: kynU.
Anthranilate <=> L-Kynurenine. L-Kynurenine + H2O <=> Anthranilate + L-Alanine (R00987, EC 3.7.1.3). Catalysed by kynureninase: kynU.
3-Hydroxyanthranilate <=> Cinnavalininate. 2 3-Hydroxyanthranilate + 4 Oxygen <=> Cinnavalininate + 2 Superoxide + 2 Hydrogen peroxide + 2 H+ (R02670, EC 1.11.1.21). Catalysed by catalase-peroxidase: katG.
Nicotinate D-ribonucleotide <=> Nicotinate. Nicotinate D-ribonucleotide + Diphosphate + ADP + Orthophosphate <=> Nicotinate + 5-Phospho-alpha-D-ribose 1-diphosphate + ATP + H2O + H+ (R01724, EC 6.3.4.21). Catalysed by nicotinate phosphoribosyltransferase: pncB (HFZ77_12630).
Nicotinate <=> Nicotinamide. Nicotinamide + H2O <=> Nicotinate + Ammonia (R01268, EC 3.5.1.19). Catalysed by nicotinamidase/pyrazinamidase: pncA (HFZ77_12620).
Nicotinate D-ribonucleotide <=> Deamino-NAD+. Deamino-NAD+ + H2O <=> AMP + Nicotinate D-ribonucleotide (R03004, EC 3.6.1.22, 3.6.1.9). Catalysed by NAD+ diphosphatase: nudC (HFZ77_13485); nucleoside triphosphate diphosphatase: mazG.
Nicotinate D-ribonucleotide <=> Nicotinate D-ribonucleoside. Nicotinate D-ribonucleotide + H2O <=> Nicotinate D-ribonucleoside + Orthophosphate (R03346, EC 3.1.3.5). Catalysed by 5'/3'-nucleotidase: surE; 5'-nucleotidase / UDP-sugar diphosphatase: HFZ77_06580.
Nicotinate D-ribonucleoside <=> Nicotinate. Nicotinate D-ribonucleoside + Orthophosphate <=> Nicotinate + alpha-D-Ribose 1-phosphate + H+ (R02295, EC 2.4.2.1). Catalysed by purine-nucleoside phosphorylase: deoD.
NAD+ <=> NADP+. ATP + NAD+ <=> ADP + NADP+ (R00104, EC 2.7.1.23). Catalysed by NAD+ kinase: HFZ77_06735.
NAD+ <=> Nicotinamide. NAD+ + Histone N6-acetyl-L-lysine + H2O <=> Nicotinamide + Histone-L-lysine + O-Acetyl-ADP-ribose + H+ (R10633, EC 2.3.1.286). Catalysed by NAD-dependent protein deacetylase/lipoamidase: HFZ77_08685.
NAD+ <=> Nicotinamide. NAD+ + Protein N6-acetyl-L-lysine + H2O <=> Nicotinamide + Protein lysine + O-Acetyl-ADP-ribose + H+ (R10634, EC 2.3.1.286). Catalysed by NAD-dependent protein deacetylase/lipoamidase: HFZ77_08685.
NAD+ <=> NADP+. NADPH + NAD+ + H+ <=> NADP+ + NADH + H+ (R13176, EC 7.1.1.1). Catalysed by proton-translocating NAD(P)+ transhydrogenase subunit alpha: HFZ77_04925; proton-translocating NAD(P)+ transhydrogenase subunit beta: HFZ77_04920.
dGDP <=> dGTP. dGTP + Pyruvate <=> dGDP + Phosphoenolpyruvate (R01858, EC 2.7.1.40). Catalysed by pyruvate kinase: pyk.
dGDP <=> dGMP. ATP + dGMP <=> ADP + dGDP (R02090, EC 2.7.4.8). Catalysed by guanylate kinase: gmk.
dCDP <=> dCMP. ATP + dCMP <=> ADP + dCDP (R01665, EC 2.7.4.25). Catalysed by CMP/dCMP kinase: HFZ77_15105.
Links Enzyme N6-(lipoyl)lysine + 4-Methyl-2-oxopentanoate and [Dihydrolipoyllysine-residue (2-methylpropanoyl)transferase] S-(3-methylbutanoyl)dihydrolipoyllysine. 4-Methyl-2-oxopentanoate + Enzyme N6-(lipoyl)lysine <=> [Dihydrolipoyllysine-residue (2-methylpropanoyl)transferase] S-(3-methylbutanoyl)dihydrolipoyllysine + CO2 (R01702, EC 1.2.4.4). Catalysed by 2-oxoisovalerate dehydrogenase E1 component: pdhA.
2-(alpha-D-Mannosyl)-3-phosphoglycerate <=> 2-O-(alpha-D-Mannosyl)-D-glycerate. 2-(alpha-D-Mannosyl)-3-phosphoglycerate + H2O <=> 2-O-(alpha-D-Mannosyl)-D-glycerate + Orthophosphate (R05790, EC 3.1.3.70). Catalysed by mannosyl-3-phosphoglycerate phosphatase: HFZ77_04010.
L-Alanine <=> Pyruvate. L-Alanine + NAD+ + H2O <=> Pyruvate + Ammonia + NADH + H+ (R00396, EC 1.4.1.1). Catalysed by alanine dehydrogenase: ald (HFZ77_13385).
L-Alanine <=> D-Alanine (R00401, EC 5.1.1.1). Catalysed by alanine racemase: alr (HFZ77_18655).
Formate <=> CO2. Formate + NAD+ <=> H+ + CO2 + NADH (R00519, EC 1.17.1.9). Catalysed by formate dehydrogenase major subunit: fdhF (HFZ77_14875); formate dehydrogenase iron-sulfur subunit: HFZ77_14880; formate dehydrogenase subunit delta: HFZ77_14865; formate dehydrogenase subunit gamma: HFZ77_14885.
4-Guanidinobutanamide <=> 4-Guanidinobutanoate. 4-Guanidinobutanamide + H2O <=> 4-Guanidinobutanoate + Ammonia (R03180, EC 3.5.1.4). Catalysed by amidase: HFZ77_03920, HFZ77_08170, HFZ77_09580, HFZ77_16775.
D-Arginine <=> 5-Guanidino-2-oxopentanoate. D-Arginine + 2-Oxo acid <=> 5-Guanidino-2-oxopentanoate + D-Amino acid (R02924, EC 2.6.1.21). Catalysed by D-alanine transaminase: HFZ77_14920.
L-Arginine <=> 5-Guanidino-2-oxopentanoate. L-Arginine + Pyruvate <=> 5-Guanidino-2-oxopentanoate + L-Alanine (R08197, EC 2.6.1.84). Catalysed by arginine:pyruvate transaminase: HFZ77_03005.
Indole <=> L-Tryptophan. L-Serine + Indole <=> L-Tryptophan + H2O (R00674, EC 4.2.1.20). Catalysed by tryptophan synthase alpha chain: HFZ77_15200; tryptophan synthase beta chain: trpB.
Pyridoxal phosphate <=> Pyridoxamine phosphate. Pyridoxamine phosphate + H2O + Oxygen <=> Pyridoxal phosphate + Ammonia + Hydrogen peroxide (R00277, EC 1.4.3.5). Catalysed by pyridoxamine 5'-phosphate oxidase: pdxH.
Thymine <=> Thymidine. Thymidine + Orthophosphate <=> Thymine + 2-Deoxy-D-ribose 1-phosphate (R01570, EC 2.4.2.4). Catalysed by thymidine phosphorylase: HFZ77_06700.
Thymidine <=> dTMP. ATP + Thymidine <=> ADP + dTMP (R01567, EC 2.7.1.21). Catalysed by thymidine kinase: HFZ77_14170.
dTTP <=> dTMP. dTTP + H2O <=> dTMP + Diphosphate (R11323, EC 3.6.1.9, 3.6.1.-). Catalysed by nucleoside triphosphate diphosphatase: mazG; nucleoside triphosphate pyrophosphatase: maf.
Thymidine <=> dTMP. dTMP + H2O <=> Thymidine + Orthophosphate (R01569, EC 3.1.3.5, 3.1.3.89). Catalysed by 5'/3'-nucleotidase: surE; 5'-nucleotidase: HFZ77_11395; 5'-nucleotidase / UDP-sugar diphosphatase: HFZ77_06580.
Pimeloyl-CoA <=> 6-Carboxyhex-2-enoyl-CoA. Pimeloyl-CoA + NAD+ <=> 6-Carboxyhex-2-enoyl-CoA + NADH + H+ (R05311, EC 1.3.1.62). Catalysed by pimeloyl-CoA dehydrogenase large subunit: HFZ77_09910.
3-Hydroxypimeloyl-CoA <=> 3-Oxopimeloyl-CoA. 3-Hydroxypimeloyl-CoA + NAD+ <=> 3-Oxopimeloyl-CoA + NADH + H+ (R05305, EC 1.1.1.35). Catalysed by 3-hydroxyacyl-CoA dehydrogenase / enoyl-CoA hydratase / 3-hydroxybutyryl-CoA epimerase: HFZ77_06650, HFZ77_17045; 3-hydroxyacyl-CoA dehydrogenase: HFZ77_05030, HFZ77_09915.
3-Oxopimeloyl-CoA <=> Glutaryl-CoA. 3-Oxopimeloyl-CoA + CoA <=> Glutaryl-CoA + Acetyl-CoA (R05586, EC 2.3.1.16). Catalysed by acetyl-CoA acyltransferase: HFZ77_09880.
Biotin <=> Biotinyl-5'-AMP. ATP + Biotin <=> Diphosphate + Biotinyl-5'-AMP (R01074, EC 6.3.4.15). Catalysed by BirA family transcriptional regulator, biotin operon repressor / biotin---[acetyl-CoA-carboxylase] ligase: HFZ77_04685.
Biotinyl-5'-AMP <=> Holo-[carboxylase]. Biotinyl-5'-AMP + Apo-[carboxylase] <=> AMP + Holo-[carboxylase] (R05145, EC 6.3.4.15). Catalysed by BirA family transcriptional regulator, biotin operon repressor / biotin---[acetyl-CoA-carboxylase] ligase: HFZ77_04685.
(S)-Allantoin <=> (R)(-)-Allantoin (R03925, EC 5.1.99.3). Catalysed by allantoin racemase: HFZ77_10745.
(S)-Ureidoglycine <=> (S)-Ureidoglycolate. (S)-Ureidoglycine + H2O <=> (S)-Ureidoglycolate + Ammonia (R05554, EC 3.5.3.26). Catalysed by (S)-ureidoglycine aminohydrolase: HFZ77_10355.
(S)-Ureidoglycolate <=> Urea. (S)-Ureidoglycolate <=> Glyoxylate + Urea (R00776, EC 4.3.2.3). Catalysed by ureidoglycolate lyase: HFZ77_01045, HFZ77_10350.
Urea <=> HCO3-. Urea + 2 H2O <=> HCO3- + 2 Ammonia (R13420, EC 3.5.1.5). Catalysed by urease subunit alpha: ureC (HFZ77_09320); urease subunit beta: HFZ77_09310; urease subunit gamma: HFZ77_09305.
HCO3- <=> CO2. HCO3- + H+ <=> CO2 + H2O (R10092, EC 4.2.1.1). Catalysed by carbonic anhydrase: HFZ77_09690; carbonic anhydrase: HFZ77_02710.
4a-Hydroxytetrahydrobiopterin <=> Dihydrobiopterin. 4a-Hydroxytetrahydrobiopterin <=> Dihydrobiopterin + H2O (R04734, EC 4.2.1.96). Catalysed by 4a-hydroxytetrahydrobiopterin dehydratase: HFZ77_10060.
L-Ornithine <=> L-Proline. L-Ornithine <=> L-Proline + Ammonia (R00671, EC 4.3.1.12). Catalysed by ornithine cyclodeaminase: HFZ77_13085.
2-Hydroxy-5-carboxymethylmuconate semialdehyde <=> 5-Carboxymethyl-2-hydroxymuconate. 2-Hydroxy-5-carboxymethylmuconate semialdehyde + NADP+ + H2O <=> 5-Carboxymethyl-2-hydroxymuconate + NADPH + H+ (R04419, EC 1.1.1.312). Catalysed by 2-hydroxy-4-carboxymuconate semialdehyde hemiacetal dehydrogenase: HFZ77_17810.
2-Hydroxyhepta-2,4-dienedioate <=> 2,4-Dihydroxyhept-2-enedioate. 2-Hydroxyhepta-2,4-dienedioate + H2O <=> 2,4-Dihydroxyhept-2-enedioate (R06897, EC 4.2.1.-). Catalysed by 2-oxo-hept-3-ene-1,7-dioate hydratase: hpaH (HFZ77_15840).
2-Oxohept-3-enedioate <=> 2,4-Dihydroxyhept-2-enedioate. 2-Oxohept-3-enedioate + H2O <=> 2,4-Dihydroxyhept-2-enedioate (R04132, EC 4.2.1.-). Catalysed by 2-oxo-hept-3-ene-1,7-dioate hydratase: hpaH.
S-(Hydroxymethyl)glutathione <=> S-Formylglutathione. S-(Hydroxymethyl)glutathione + NAD+ <=> S-Formylglutathione + NADH + H+ (R06983, EC 1.1.1.284). Catalysed by S-(hydroxymethyl)glutathione dehydrogenase / alcohol dehydrogenase: HFZ77_07750, HFZ77_09510.
S-Formylglutathione <=> Formate. S-Formylglutathione + H2O <=> Formate + Glutathione (R00527, EC 3.1.2.12). Catalysed by S-formylglutathione hydrolase: fghA (HFZ77_09485).
Molybdoenzyme molybdenum cofactor <=> Guanylyl molybdenum cofactor. Molybdoenzyme molybdenum cofactor + GTP <=> Guanylyl molybdenum cofactor + Diphosphate (R11581, EC 2.7.7.77). Catalysed by molybdenum cofactor guanylyltransferase: mobA (HFZ77_17010).
Ureidoacrylate <=> Aminoacrylate. Ureidoacrylate + H2O <=> Aminoacrylate + Carbamate (R09980, EC 3.5.1.110). Catalysed by ureidoacrylate peracid hydrolase: HFZ77_15545.
5-Oxoproline <=> L-Glutamate. ATP + 5-Oxoproline + 2 H2O <=> ADP + Orthophosphate + L-Glutamate (R00251, EC 3.5.2.9). Catalysed by 5-oxoprolinase (ATP-hydrolysing) subunit A: HFZ77_15000, HFZ77_16445; 5-oxoprolinase (ATP-hydrolysing) subunit C: HFZ77_16450.
Propanoate <=> Propanoyl-CoA. ATP + Propanoate + CoA <=> AMP + Diphosphate + Propanoyl-CoA (R00925, EC 6.2.1.1, 6.2.1.17). Catalysed by acetyl-CoA synthetase: acs, HFZ77_04820, acsA; propionyl-CoA synthetase: HFZ77_06715.
Propanoate <=> Propanoyl phosphate. ATP + Propanoate <=> ADP + Propanoyl phosphate (R01353, EC 2.7.2.1). Catalysed by acetate kinase: HFZ77_01535.
D-Tagatose 6-phosphate <=> D-Tagatose 1,6-bisphosphate. D-Tagatose 6-phosphate + ATP <=> D-Tagatose 1,6-bisphosphate + ADP (R03236, EC 2.7.1.11). Catalysed by 6-phosphofructokinase 2: HFZ77_07655.
D-Tagatose 6-phosphate <=> D-Tagatose 1,6-bisphosphate. CTP + D-Tagatose 6-phosphate <=> CDP + D-Tagatose 1,6-bisphosphate (R03237, EC 2.7.1.11). Catalysed by 6-phosphofructokinase 2: HFZ77_07655.
D-Tagatose 6-phosphate <=> D-Tagatose 1,6-bisphosphate. UTP + D-Tagatose 6-phosphate <=> UDP + D-Tagatose 1,6-bisphosphate (R03238, EC 2.7.1.11). Catalysed by 6-phosphofructokinase 2: HFZ77_07655.
D-Tagatose 6-phosphate <=> D-Tagatose 1,6-bisphosphate. ITP + D-Tagatose 6-phosphate <=> IDP + D-Tagatose 1,6-bisphosphate (R03239, EC 2.7.1.11). Catalysed by 6-phosphofructokinase 2: HFZ77_07655.
myo-Inositol 4-phosphate <=> myo-Inositol. myo-Inositol 4-phosphate + H2O <=> myo-Inositol + Orthophosphate (R01186, EC 3.1.3.25). Catalysed by myo-inositol-1(or 4)-monophosphatase: HFZ77_10790, HFZ77_18270.
4-Aminobutyraldehyde <=> 4-Aminobutanoate. 4-Aminobutyraldehyde + NADP+ + H2O <=> 4-Aminobutanoate + NADPH + H+ (R01986, EC 1.2.1.3). Catalysed by aldehyde dehydrogenase (NAD+): HFZ77_09760, HFZ77_10370, HFZ77_10515.
4-Aminobutyraldehyde <=> 4-Aminobutanoate. 4-Aminobutyraldehyde + NAD+ + H2O <=> 4-Aminobutanoate + NADH + H+ (R02549, EC 1.2.1.3). Catalysed by aldehyde dehydrogenase (NAD+): HFZ77_09760, HFZ77_10370, HFZ77_10515.
Putrescine <=> 4-Aminobutyraldehyde. Putrescine + Pyruvate <=> 4-Aminobutyraldehyde + L-Alanine (R08714, EC 2.6.1.113). Catalysed by putrescine---pyruvate transaminase: HFZ77_11090.
Carboxyspermidine <=> Spermidine. Carboxyspermidine <=> Spermidine + CO2 (R09081, EC 4.1.1.96). Catalysed by carboxynorspermidine decarboxylase: HFZ77_03170.
3,4-Dihydroxymandelaldehyde <=> 3,4-Dihydroxyphenylethyleneglycol. 3,4-Dihydroxyphenylethyleneglycol + NAD+ <=> 3,4-Dihydroxymandelaldehyde + NADH + H+ (R04880, EC 1.1.1.1). Catalysed by S-(hydroxymethyl)glutathione dehydrogenase / alcohol dehydrogenase: HFZ77_07750, HFZ77_09510.
Creatine <=> Sarcosine. Creatine + H2O <=> Sarcosine + Urea (R01566, EC 3.5.3.3). Catalysed by creatinase: HFZ77_15505.
Creatinine <=> Creatine. Creatinine + H2O <=> Creatine (R01884, EC 3.5.2.10). Catalysed by creatinine amidohydrolase: HFZ77_01155, HFZ77_17720.
Creatinine <=> N-Methylhydantoin. Creatinine + H2O <=> N-Methylhydantoin + Ammonia (R02922, EC 3.5.4.21). Catalysed by cytosine/creatinine deaminase: HFZ77_01160.
N-Methylhydantoin <=> N-Carbamoylsarcosine. ATP + N-Methylhydantoin + 2 H2O <=> ADP + Orthophosphate + N-Carbamoylsarcosine (R03187, EC 3.5.2.14). Catalysed by N-methylhydantoinase A: HFZ77_01050; N-methylhydantoinase B: HFZ77_01055.
L-Glutamate 5-semialdehyde <=> L-Glutamate. L-Glutamate 5-semialdehyde + NAD+ + H2O <=> L-Glutamate + NADH + H+ (R00245, EC 1.2.1.88). Catalysed by RHH-type transcriptional regulator, proline utilization regulon repressor / proline dehydrogenase / delta 1-pyrroline-5-carboxylate dehydrogenase: putA.
3'-Phosphoadenylyl sulfate <=> Adenylyl sulfate. 3'-Phosphoadenylyl sulfate + H2O <=> Adenylyl sulfate + Orthophosphate (R00508, EC 3.1.3.7). Catalysed by 3'(2'), 5'-bisphosphate nucleotidase: cysQ (HFZ77_11810).
Parapyruvate <=> Pyruvate. Parapyruvate <=> 2 Pyruvate (R00008, EC 4.1.3.17). Catalysed by 4-hydroxy-4-methyl-2-oxoglutarate aldolase: HFZ77_06455.
D-Galactose <=> D-Galactono-1,4-lactone. D-Galactose + NAD+ <=> D-Galactono-1,4-lactone + NADH + H+ (R01094, EC 1.1.1.48). Catalysed by galactose dehydrogenase: HFZ77_19080.
D-Galactose <=> D-Galactono-1,4-lactone. D-Galactose + NADP+ <=> D-Galactono-1,4-lactone + NADPH + H+ (R01097, EC 1.1.1.120, 1.1.1.48). Catalysed by galactose dehydrogenase: HFZ77_19080.
sn-Glycerol 3-phosphate <=> Glycerone phosphate. sn-Glycerol 3-phosphate + NAD+ <=> Glycerone phosphate + NADH + H+ (R00842, EC 1.1.1.94). Catalysed by glycerol-3-phosphate dehydrogenase (NAD(P)+): HFZ77_11355.
sn-Glycerol 3-phosphate <=> Glycerone phosphate. sn-Glycerol 3-phosphate + NADP+ <=> Glycerone phosphate + NADPH + H+ (R00844, EC 1.1.1.94). Catalysed by glycerol-3-phosphate dehydrogenase (NAD(P)+): HFZ77_11355.
sn-Glycerol 3-phosphate <=> Glycerol. ATP + Glycerol <=> ADP + sn-Glycerol 3-phosphate (R00847, EC 2.7.1.30). Catalysed by glycerol kinase: glpK (HFZ77_05740).
sn-Glycerol 3-phosphate <=> Glycerone phosphate. sn-Glycerol 3-phosphate + FAD <=> Glycerone phosphate + FADH2 (R00848, EC 1.1.5.3). Catalysed by glycerol-3-phosphate dehydrogenase: glpD (HFZ77_05745).
sn-Glycerol 3-phosphate <=> 1-Acyl-sn-glycerol 3-phosphate. Acyl phosphate + sn-Glycerol 3-phosphate <=> 1-Acyl-sn-glycerol 3-phosphate + Orthophosphate (R12241, EC 2.3.1.275). Catalysed by acyl phosphate:glycerol-3-phosphate acyltransferase: plsY (HFZ77_15915).
1,2-Diacyl-sn-glycerol <=> Phosphatidate. ATP + 1,2-Diacyl-sn-glycerol <=> ADP + Phosphatidate (R02240, EC 2.7.1.107). Catalysed by diacylglycerol kinase (ATP): HFZ77_08765.
CDP-diacylglycerol <=> Phosphatidylglycerophosphate. CDP-diacylglycerol + sn-Glycerol 3-phosphate <=> CMP + Phosphatidylglycerophosphate (R01801, EC 2.7.8.5). Catalysed by CDP-diacylglycerol---glycerol-3-phosphate 3-phosphatidyltransferase: pgsA (HFZ77_08885).
D-Glucose 6-phosphate <=> D-Glucose. ATP + D-Glucose <=> ADP + D-Glucose 6-phosphate (R00299, EC 2.7.1.2). Catalysed by glucokinase: HFZ77_18460.
D-Glucose 6-phosphate <=> D-Fructose 6-phosphate (R00771, EC 5.3.1.9). Catalysed by glucose-6-phosphate isomerase: pgi.
D-Ornithine <=> 5-Amino-2-oxopentanoic acid. D-Ornithine + 2-Oxo acid <=> 5-Amino-2-oxopentanoic acid + D-Amino acid (R02459, EC 2.6.1.21). Catalysed by D-alanine transaminase: HFZ77_14920.
Glutathione <=> Cys-Gly. Glutathione + H2O <=> Cys-Gly + L-Glutamate (R00494, EC 3.4.19.13). Catalysed by gamma-glutamyltranspeptidase / glutathione hydrolase: ggt (HFZ77_01035), HFZ77_10565, HFZ77_18420.
Cys-Gly <=> Glycine + L-Cysteine. Cys-Gly + H2O <=> L-Cysteine + Glycine (R00899, EC 3.4.11.1, 3.4.11.2). Catalysed by leucyl aminopeptidase: HFZ77_02495, HFZ77_09545; aminopeptidase N: pepN (HFZ77_04975).
Glutathione <=> (5-L-Glutamyl)-L-amino acid. Glutathione + L-Amino acid <=> Cys-Gly + (5-L-Glutamyl)-L-amino acid (R01262, EC 2.3.2.2). Catalysed by gamma-glutamyltranspeptidase / glutathione hydrolase: ggt, HFZ77_10565, HFZ77_18420.

Name of this pathway: Metabolic pathways - Thalassovita gelatinovora
KEGG pathway tgl01100
